Pentose and glucuronate interconversions in Bacteroides ovatus CL02T12C04
Subsystem of AGORA2 Bacteroides ovatus CL02T12C04, a genome-scale metabolic model of Bacteroides ovatus CL02T12C04, version 2.01. It holds 26 reactions and 54 genes.

reaction | equation | compartment | EC | gene rule | PMID
arabinose-5-phosphate isomerase | D-ribulose 5-phosphate(2-) <=> D-Arabinose 5-phosphate | cytosol | 5.3.1.13 | HMPREF1069_RS22960 or (HMPREF1069_RS23325 or HMPREF1069_RS14270) | -
altronate hydrolase | D-Altronate => 2-Dehydro-3-deoxy-D-gluconate + Water | cytosol | 4.2.1.7 | HMPREF1069_RS00280 or WP_004303833.1 | -
2-dehydro-3-deoxygluconokinase | 2-Dehydro-3-deoxy-D-gluconate + ATP => 2-Dehydro-3-deoxy-D-gluconate 6-phosphate + ADP + proton | cytosol | 2.7.1.178, 2.7.1.45 | HMPREF1069_RS00290 | -
2-deoxy-D-gluconate 3-dehydrogenase | 2-Dehydro-3-deoxy-D-gluconate + Nicotinamide adenine dinucleotide <=> 2,5-Diketo-3-deoxy-D-gluconate + proton + Nicotinamide adenine dinucleotide - reduced | cytosol | - | HMPREF1069_RS03945 or HMPREF1069_RS23320 | -
L-arabinose isomerase | L-arabinose <=> L-Ribulose | cytosol | 5.3.1.4 | (araA [WP_004297456.1] or HMPREF1069_RS07180) or (Bovatus_RS01060 [WP_004297466.1] or HMPREF1069_RS07135) | -
2-deoxy-D-gluconate 3-dehydrogenase | 2-Deoxy-D-gluconate + Nicotinamide adenine dinucleotide <=> 3-Dehydro-2-deoxy-D-gluconate + proton + Nicotinamide adenine dinucleotide - reduced | cytosol | - | HMPREF1069_RS03945 or HMPREF1069_RS23320 | -
D ribose aldose ketose isomerase | D-ribose <=> D-ribulose | cytosol | - | HMPREF1069_RS00505 | -
GDP-L-gulose-epimerase | GDP-L-gulose <=> GDP-L-galactose | cytosol | - | HMPREF1069_RS00955 | -
D-Gluconate:NAD+ 5-oxidoreductase | D-gluconate + Nicotinamide adenine dinucleotide <=> 5-Dehydro-D-gluconate + proton + Nicotinamide adenine dinucleotide - reduced | cytosol | - | Bovatus_RS16125 [WP_004296873.1] | -
D-Galactono-1,4-lactone hydroxyacylhydrolase | gamma-D-Galactonolactone + Water <=> D-Galactonate + proton | cytosol | - | pth [WP_032849357.1] | -
ATP:D-galacturonate 1-phosphotransferase | ATP + D-Galacturonate <=> ADP + D-Galacturonate 1-phosphate | cytosol | - | HMPREF1069_RS08265 or udk [WP_008648370.1] or HMPREF1069_RS27365 | -
glucuronate isomerase (D-glucuronate) | D-glucuronate <=> D-Fructuronate | cytosol | 5.3.1.12 | (uxaC [WP_004295898.1] or HMPREF1069_RS02785) or hisA [WP_004297047.1] | -
Mannonate oxidoreductase | D-Mannonate + Nicotinamide adenine dinucleotide <=> D-Fructuronate + proton + Nicotinamide adenine dinucleotide - reduced | cytosol | 1.1.1.57 | HMPREF1069_RS08560 or HMPREF1069_RS15800 | -
glucuronate isomerase (D-galacturonate) | D-Galacturonate <=> D-Tagaturonate | cytosol | 5.3.1.12 | (HMPREF1069_RS02785 or uxaC [WP_004295898.1]) or hisA [WP_004297047.1] | -
tagaturonate reductase | D-Altronate + Nicotinamide adenine dinucleotide <=> proton + Nicotinamide adenine dinucleotide - reduced + D-Tagaturonate | cytosol | 1.1.1.58 | Bovatus_RS03930 [WP_004295900.1] or HMPREF1069_RS02795 | -
lacaldehyde reductase (R-propane-1,2-diol forming) | proton + (R)-lactaldehyde + Nicotinamide adenine dinucleotide - reduced <=> (R)-propane-1,2-diol + Nicotinamide adenine dinucleotide | cytosol | 1.1.1.77 | HMPREF1069_RS20285 or fucO [WP_004299884.1] | -
D-mannonate hydrolyase | D-Mannonate => 2-Dehydro-3-deoxy-D-gluconate + Water | cytosol | 4.2.1.8 | HMPREF1069_RS08565 or WP_004304108.1 or WP_044918224.1 or HMPREF1069_RS15795 | -
L-ribulose-5-phosphate 3-epimerase | L-Ribulose 5-phosphate <=> L-Xylulose 5-phosphate | cytosol | 5.1.3.22, 5.-.-.- | 997885.3.6326_38.peg | -
L-ribulose-phosphate 4-epimerase | L-Ribulose 5-phosphate <=> D-xylulose 5-phosphate(2-) | cytosol | 5.1.3.4 | (HMPREF1069_RS07175 or Bovatus_RS01020 [WP_004297457.1]) or (WP_004319032.1 or HMPREF1069_RS06320 or WP_004319083.1 or HMPREF1069_RS06415 or HMPREF1069_RS26080) | -
Rhamnulokinase | ATP + L-xylulose <=> ADP + proton + L-Xylulose 1-phosphate | cytosol | 2.7.1.5 | HMPREF1069_RS20305 or WP_004322167.1 | -
UDP galactose:undecaprenyl-phosphate galactose phosphotransferase | Undecaprenyl phosphate + UDP-D-galactose(2-) <=> alpha-D-Galactosyl-diphosphoundecaprenol + UMP | cytosol | - | HMPREF1069_RS00475 or HMPREF1069_RS01085 | -
UDP-N-acetyl-D-glucosaminuronate 4-epimerase | UDP-N-acetyl-D-glucosaminouronate <=> UDP-N-acetyl-D-galactosaminuronic acid | cytosol | - | HMPREF1069_RS00955 | -
UDP-glucose 4,6-hydro-lyase (UDP-4-dehydro-6-deoxy-D-glucose-forming) | UDPglucose <=> Water + UDP-4-dehydro-6-deoxy-D-glucose | cytosol | - | HMPREF1069_RS15795 or HMPREF1069_RS08565 or WP_004304108.1 or WP_044918224.1 | -
UDPglucoseNAD+ oxidoreductase | Water + 2 Nicotinamide adenine dinucleotide + UDPglucose <=> 3 proton + 2 Nicotinamide adenine dinucleotide - reduced + UDP-D-glucuronate | cytosol | 1.1.1.22 | WP_004317915.1 or (HMPREF1069_RS02815 or HMPREF1069_RS00950 or Bovatus_RS03910 [WP_004295904.1]) | -
UDPglucuronate 4-epimerase | UDP-D-glucuronate <=> UDPgalacturonate | cytosol | - | HMPREF1069_RS17090 or mce [WP_002561104.1] | -
xylose isomerase | aldehydo-D-xylose <=> D-xylulose | cytosol | 5.3.1.5 | (xylA [WP_004295876.1] or HMPREF1069_RS02680) or (HMPREF1069_RS19150 or Bovatus_RS10660 [WP_004299377.1]) | -